One subsystem of AGORA2 Bacillus atrophaeus ATCC 9372 1, a genome-scale metabolic model of Bacillus atrophaeus ATCC 9372 1, version 2.01: 12 reactions and 16 genes.

reaction | equation | compartment | EC | gene rule | PMID
adenylsuccinate lyase | N6-(1,2-Dicarboxyethyl)-AMP ⇌ AMP + Fumarate | cytosol | 4.3.2.2 | (BATRMS_RS16950 or WP_003328473.1) or (WP_003328473.1 or BATRMS_RS16950) | -
adenylosuccinate lyase | (S)-2-[5-Amino-1-(5-phospho-D-ribosyl)imidazole-4-carboxamido]succinate ⇌ 5-Amino-1-(5-Phospho-D-ribosyl)imidazole-4-carboxamide + Fumarate | cytosol | 4.3.2.2 | (BATRMS_RS16950 or WP_003328473.1) or (WP_003328473.1 or BATRMS_RS16950) | -
Phosphoribosylaminoimidazolecarboxamide Formyltransferase | 10-Formyltetrahydrofolate + 5-Amino-1-(5-Phospho-D-ribosyl)imidazole-4-carboxamide ⇌ 5-Formamido-1-(5-phospho-D-ribosyl)imidazole-4-carboxamide + 5,6,7,8-Tetrahydrofolate | cytosol | 2.1.2.3 | 903520.3.3627_12.peg | -
IMP Cyclohydrolase | H2O + IMP ⇌ 5-Formamido-1-(5-phospho-D-ribosyl)imidazole-4-carboxamide | cytosol | 2.1.2.3, 3.5.4.10 | 903520.3.3627_12.peg | -
Glutamine Phosphoribosyldiphosphate Amidotransferase | L-glutamine + H2O + 5-Phospho-alpha-D-ribose 1-diphosphate → L-glutamate + Diphosphate + 5-Phospho-beta-D-ribosylamine | cytosol | 2.4.2.14 | 903520.3.3624.peg | -
phosphoribosylglycinamide synthetase | ATP + Glycine + 5-Phospho-beta-D-ribosylamine → ADP + N1-(5-Phospho-D-ribosyl)glycinamide + H+ + phosphate | cytosol | 6.3.4.13 | 903520.3.3628.peg | -
phosphoribosylglycinamide formyltransferase, irreversible | 10-Formyltetrahydrofolate + N1-(5-Phospho-D-ribosyl)glycinamide → N2-Formyl-N1-(5-phospho-D-ribosyl)glycinamide + H+ + 5,6,7,8-Tetrahydrofolate | cytosol | 2.1.2.2 | 903520.3.2626_4.peg or 903520.3.3626_3.peg | -
Phosphoribosylformylglycinamidine Synthase | ATP + N2-Formyl-N1-(5-phospho-D-ribosyl)glycinamide + L-glutamine + H2O → ADP + 2-(Formamido)-N1-(5-phospho-D-ribosyl)acetamidine + L-glutamate + H+ + phosphate | cytosol | 6.3.5.3 | 903520.3.3621_7.peg or 903520.3.3622_6.peg or 903520.3.3623_5.peg | -
phosphoribosylaminoimidazole synthase | ATP + 2-(Formamido)-N1-(5-phospho-D-ribosyl)acetamidine → ADP + 5-amino-1-(5-phospho-D-ribosyl)imidazole + 2 H+ + phosphate | cytosol | 6.3.3.1 | 903520.3.3625_8.peg | -
Phosphoribosylaminoimidazole carboxylase | 5-amino-1-(5-phospho-D-ribosyl)imidazole + ATP + Bicarbonate → 5-amino-1-(5-phospho-D-ribosyl)imidazole-4-carboxylate + ADP + H+ + phosphate | cytosol | 4.1.1.21 | 903520.3.3617_22.peg or 903520.3.3618_9.peg | -
phosphoribosylaminoimidazolesuccinocarboxamide synthase | 5-amino-1-(5-phospho-D-ribosyl)imidazole-4-carboxylate + L-aspartate + ATP → (S)-2-[5-Amino-1-(5-phospho-D-ribosyl)imidazole-4-carboxamido]succinate + ADP + H+ + phosphate | cytosol | 6.3.2.6 | 903520.3.3620_10.peg | -
GAR transformylase-T | ATP + Formate + N1-(5-Phospho-D-ribosyl)glycinamide → ADP + N2-Formyl-N1-(5-phospho-D-ribosyl)glycinamide + H+ + phosphate | cytosol | 2.1.2.- | WP_013390733.1 or BATRMS_RS12305 | -

Genes: BATRMS_RS16950, WP_003328473.1, 903520.3.3627_12.peg, 903520.3.3617_22.peg, 903520.3.3618_9.peg, 903520.3.2626_4.peg, 903520.3.3626_3.peg, WP_013390733.1, BATRMS_RS12305, 903520.3.3624.peg, 903520.3.3628.peg, 903520.3.3625_8.peg, 903520.3.3620_10.peg, 903520.3.3621_7.peg, 903520.3.3622_6.peg, 903520.3.3623_5.peg

Subsystem: Purine synthesis